One subsystem of AGORA2 Escherichia coli KTE107, a genome-scale metabolic model of Escherichia coli KTE107, version 2.01: 8 reactions and 18 genes.

reaction | equation | compartment | EC | gene rule | PMID
N-acetylglutamate synthase | Acetyl-CoA + L-glutamate -> N-acetyl-L-glutamate(2-) + Coenzyme A + proton | cytosol | 2.3.1.1 | 1182703.3.3594_1.peg | -
Acetylornithine deacetylase, reversible | N(2)-acetyl-L-ornithine + Water <-> Acetate + Ornithine | cytosol | 3.5.1.14, 3.5.1.16 | 1182703.3.1870.peg or 1182703.3.2376_10.peg or 1182703.3.3382_14.peg or 1182703.3.4139_8.peg | -
Glycine Amidinotransferase, Cytosolic | L-arginine + Glycine <-> guanidinoacetic acid + Ornithine | cytosol | 2.1.4.1 | A1WS_RS01430 or A1WS_RS22035 or WP_000130189.1 or A1WS_RS17595 or A1WS_RS09015 | -
ornithine carbamoyltransferase | Carbamoyl phosphate + Ornithine <-> L-citrulline + proton + hydrogenphosphate | cytosol | 2.1.3.3 | 1182703.3.266_21.peg | -
Ornithine Decarboxylase | proton + Ornithine -> Carbon dioxide + Putrescine | cytosol | 4.1.1.17 | (WP_001326492.1 or A1WS_RS06195) or (WP_001120711.1 or A1WS_RS06795) | -
Spermidine Synthase | S-Adenosylmethioninamine + Putrescine -> 5-Methylthioadenosine + proton + Spermidine | cytosol | 2.5.1.16 | WP_000818415.1 or A1WS_RS21515 | -
N-acetyl-g-glutamyl-phosphate reductase | 2-acetamido-5-oxopentanoate + Nicotinamide adenine dinucleotide phosphate + hydrogenphosphate <-> N-acetyl-L-gamma-glutamyl phosphate(3-) + proton + Nicotinamide adenine dinucleotide phosphate - reduced | cytosol | 1.2.1.38 | 1182703.3.4768.peg | -
L-Glutamate 5-Semialdehyde Dehydratase (Spontaneous) | L-Glutamate 5-semialdehyde -> 1-Pyrroline-5-carboxylate + Water + proton | cytosol | - | - | -

Genes: 1182703.3.3594_1.peg, 1182703.3.1870.peg, 1182703.3.2376_10.peg, 1182703.3.3382_14.peg, 1182703.3.4139_8.peg, 1182703.3.4768.peg, A1WS_RS01430, A1WS_RS22035, WP_000130189.1, A1WS_RS17595, A1WS_RS09015, 1182703.3.266_21.peg, WP_001326492.1, A1WS_RS06195, WP_001120711.1, A1WS_RS06795, WP_000818415.1, A1WS_RS21515

Subsystem: Urea cycle